1196178.3 (emmamglass/PATHGENN): Galactose metabolism
Organism: Listeria monocytogenes serotype 1/2a str. 98-2035
10 reactions and 38 genes.
The model file names no subsystems; reactions are grouped by the subsystem or pathway that their identifiers have in BiGG, VMH, KEGG or MetaCyc, so a group may be only a fragment of its pathway.
The model names genes by KEGG entries, such as ppe:PEPE_0171. These are probably homologs, not this organism's own genes.

1. Protein-N(Pai)-Phosphohistidine:D-Galactosamine N(Pai)-Phosphotransferase (rxn11879_c), EC 2.7.1.69
   D-Chondrosamine + Protein N-pros-phosphohistidine <=> D-Galactosamine 6-phosphate + Protein histidine  (cytosol)
   Genes: ppe:PEPE_0171

2. Protein-N(pai)-phosphohistidine:sugar N(pai)-phosphotransferase (rxn15459_c), EC 2.7.1.69
   beta-Lactose + Protein N-pros-phosphohistidine <=> Lactose-6-phosphate + Protein histidine  (cytosol)
   Genes: sri:SELR_04240 or lct:BI355_1205 or eft:M395_00605 or erm:EYR00_14535 or eat:EAT1b_1051 or sff:FOB90_00990 or spat:A0O21_01305 or seri:SERIO_v1c00550 or ssch:LH95_06740 or ser:SERP1791 or lmoe:BN418_1054 or sfq:C7J90_06165 or csb:CLSA_c41100 or liv:LIV_0816 or ssb:SSUBM407_0887

3. Protein-N(pai)-phosphohistidine:sugar N(pai)-phosphotransferase (rxn06934_c), EC 2.7.1.69
   Dulcose + Protein N-pros-phosphohistidine <=> Galactitol 1-phosphate + Protein histidine  (cytosol)
   Genes: lmn:LM5578_0195 or lmo:lmo0503 or lmo:lmo2097 or lmo:lmo0507 or lmo:lmo2098 or lmo:lmo2667 or lmn:LM5578_2298 or lmo:lmo2666 or lmo:lmo0508

4. 4-epimerase (rxn38829_c), EC 5.1.3.2
   UDP-glucose <=> UDP-galactose  (cytosol)
   Genes: mcl:MCCL_0656 or lmn:LM5578_2672 or caby:Cabys_1533

5. Sucrose Alpha-Glucohydrolase (rxn33488_c), EC 3.2.1.10, 3.2.1.20, 3.2.1.26
   H2O + Sucrose <=> D-Fructose + ALPHA-D-GLUCOSE  (cytosol)
   Genes: saca:FFV09_16835 or fln:FLA_4894 or lmn:LM5578_0300 or cay:CEA_G2898 or hba:Hbal_2466 or lmn:LM5578_2835 or lmn:LM5578_2834

6. CTP:D-Tagatose 6-phosphate 1-phosphotransferase (rxn32803_c), EC 2.7.1.11
   D-Tagatose 6-phosphate + CTP <=> H+ + CDP + D-Tagatose 1,6-biphosphate  (cytosol)
   Genes: lmo:lmo1571

7. D-Tagatose 1,6-Bisphosphate D-Glyceraldehyde-3-Phosphate-Lyase (Glycerone-Phosphate-Forming) (rxn00787_c), EC 4.1.2.40
   D-Tagatose 1,6-biphosphate <=> Glycerone-phosphate + Glyceraldehyde3-phosphate  (cytosol)
   Genes: lmo:lmo0539 or leo:AMK43_01060

8. ITP:D-Tagatose 6-phosphate 1-phosphotransferase (rxn32571_c), EC 2.7.1.11
   ITP + D-Tagatose 6-phosphate <=> H+ + IDP + D-Tagatose 1,6-biphosphate  (cytosol)
   Genes: lmo:lmo1571

9. UTP:D-Tagatose 6-phosphate 1-phosphotransferase (rxn32492_c), EC 2.7.1.11
   UTP + D-Tagatose 6-phosphate <=> UDP + H+ + D-Tagatose 1,6-biphosphate  (cytosol)
   Genes: lmo:lmo1571

10. ATP:D-tagatose-6-phosphate 1-phosphotransferase (rxn33087_c), EC 2.7.1.11, 2.7.1.144, 2.7.1.56
   ATP + D-Tagatose 6-phosphate <=> ADP + H+ + D-Tagatose 1,6-biphosphate  (cytosol)
   Genes: lmo:lmo1571

Genes: lmo:lmo0539, leo:AMK43_01060, ppe:PEPE_0171, sri:SELR_04240, lct:BI355_1205, eft:M395_00605, erm:EYR00_14535, eat:EAT1b_1051, sff:FOB90_00990, spat:A0O21_01305, seri:SERIO_v1c00550, ssch:LH95_06740, ser:SERP1791, lmoe:BN418_1054, sfq:C7J90_06165, csb:CLSA_c41100, liv:LIV_0816, ssb:SSUBM407_0887, lmn:LM5578_0195, lmo:lmo0503, lmo:lmo2097, lmo:lmo0507, lmo:lmo2098, lmo:lmo2667, lmn:LM5578_2298, lmo:lmo2666, lmo:lmo0508, mcl:MCCL_0656, lmn:LM5578_2672, caby:Cabys_1533, saca:FFV09_16835, fln:FLA_4894, lmn:LM5578_0300, cay:CEA_G2898, hba:Hbal_2466, lmn:LM5578_2835, lmn:LM5578_2834, lmo:lmo1571